2702.269 (emmamglass/bacterialvaginosis_interactions): Citrate cycle (TCA cycle)
Organism: Gardnerella vaginalis
3 reactions and 3 genes.
The model file names no subsystems; reactions are grouped by the subsystem or pathway that their identifiers have in BiGG, VMH, KEGG or MetaCyc, so a group may be only a fragment of its pathway.
Identifiers like gvg:HMPREF0421_20964 are KEGG genes, often of other species, which seem to stand in for this genome's matching genes.

1. Complex_II (rxn30643_c), EC 1.3.5.1
   Succinate + Q <=> Fumarate + QH2  (cytosol)
   Genes: gvg:HMPREF0421_20964 or gvg:HMPREF0421_20564

2. Fumarate Hydratase (rxn33856_c), EC 4.2.1.2
   L-Malate <=> H2O + Fumarate  (cytosol)
   Genes: ccv:CCV52592_0433

3. Acetyl-Coa:Oxaloacetate C-Acetyltransferase [(Pro-S)-Carboxymethyl-Forming, Adp-Phosphorylating] (rxn00257_c), EC 2.3.3.8
   ATP + CoA + Citrate <=> ADP + Phosphate + Acetyl-CoA + Oxaloacetate  (cytosol)